# Metabolic pathways - Raphanus sativus (radish) (part 6 of 14)
KEGG pathway rsz01100
Organism: Raphanus sativus (radish) (Eukaryotes > Plants > Eudicots > Mustard family)
Projected from a reference pathway through KEGG orthologs, so not all of it need apply to this organism.

Sphingosine degradation (module M00100, complete in this genome)
1. Sphingosine <=> Sphingosine 1-phosphate. Sphingosine + ATP <=> Sphingosine 1-phosphate + ADP (R01926, EC 2.7.1.91). Catalysed by sphingosine kinase: 108822328, 108852951, 108852952, 130506928, 130511080.
2. Sphingosine 1-phosphate <=> Ethanolamine phosphate. Sphingosine 1-phosphate <=> Ethanolamine phosphate + Hexadecenal (R06516, EC 4.1.2.27). Catalysed by sphinganine-1-phosphate aldolase: 108818788, 108822716.

Plastoquinone biosynthesis, homogentisate + solanesyl-PP => plastoquinol (module M00933, complete in this genome)
1. Homogentisate + all-trans-Nonaprenyl diphosphate <=> 2-Methyl-6-solanyl-1,4-benzoquinol. Homogentisate + all-trans-Nonaprenyl diphosphate <=> 2-Methyl-6-solanyl-1,4-benzoquinol + Diphosphate + CO2 (R08782, EC 2.5.1.117). Catalysed by homogentisate solanesyltransferase: 108857256, 108861640, 130495167.
2. 2-Methyl-6-solanyl-1,4-benzoquinol <=> Plastoquinol-9. S-Adenosyl-L-methionine + 2-Methyl-6-solanyl-1,4-benzoquinol <=> S-Adenosyl-L-homocysteine + Plastoquinol-9 (R10709, EC 2.1.1.295). Catalysed by MPBQ/MSBQ methyltransferase: 108818362.

UDP-L-Ara biosynthesis, L-Ala => UDP-L-Ala (module M00998, complete in this genome)
1. L-Arabinose <=> beta-L-Arabinose 1-phosphate. ATP + L-Arabinose <=> ADP + beta-L-Arabinose 1-phosphate (R01754, EC 2.7.1.46). Catalysed by L-arabinokinase: 108823928, 108843635.
2. beta-L-Arabinose 1-phosphate <=> UDP-L-arabinose. UTP + beta-L-Arabinose 1-phosphate <=> Diphosphate + UDP-L-arabinose (R03077, EC 2.7.7.64). Catalysed by UDP-sugar pyrophosphorylase: 108805857.

GDP-L-Fuc biosynthesis, GDP-Man => GDP-L-Fuc (module M01016, complete in this genome)
1. GDP-mannose <=> GDP-4-dehydro-6-deoxy-D-mannose. GDP-mannose <=> GDP-4-dehydro-6-deoxy-D-mannose + H2O (R00888, EC 4.2.1.47). Catalysed by GDPmannose 4,6-dehydratase: 108809867, 108812417, 108813254, 108822062, 108851440, 108855665.
2. GDP-4-dehydro-6-deoxy-D-mannose <=> GDP-L-fucose. GDP-L-fucose + NADP+ <=> GDP-4-dehydro-6-deoxy-D-mannose + NADPH + H+ (R05692, EC 1.1.1.271). Catalysed by GDP-L-fucose synthase: 108805219, 108823465.

GDP-L-Fuc biosynthesis, L-Fuc => GDP-L-Fuc (module M01001, complete in this genome)
1. L-Fucose <=> L-Fucose 1-phosphate. ATP + L-Fucose <=> ADP + L-Fucose 1-phosphate (R03161, EC 2.7.1.52). Catalysed by fucokinase / fucose-1-phosphate guanylyltransferase: 108862914.
2. L-Fucose 1-phosphate <=> GDP-L-fucose. GTP + L-Fucose 1-phosphate <=> Diphosphate + GDP-L-fucose (R01951, EC 2.7.7.30). Catalysed by fucokinase / fucose-1-phosphate guanylyltransferase: 108862914.

Cholesterol biosynthesis, FPP => cholesterol (module M00101, partly present)
1. trans,trans-Farnesyl diphosphate <=> Presqualene diphosphate. 2 trans,trans-Farnesyl diphosphate <=> Diphosphate + Presqualene diphosphate (R00702, EC 2.5.1.21). Catalysed by farnesyl-diphosphate farnesyltransferase: 108819316, 108842645, 108842646, 108849231, 130506029, 130506718, 130508384.
2. Presqualene diphosphate <=> Squalene. Presqualene diphosphate + NADPH + H+ <=> Diphosphate + Squalene + NADP+ (R02872, EC 2.5.1.21). Catalysed by farnesyl-diphosphate farnesyltransferase: 108819316, 108842645, 108842646, 108849231, 130506029, 130506718, 130508384.
3. Squalene <=> (S)-2,3-Epoxysqualene. Squalene + Oxygen + [Reduced NADPH---hemoprotein reductase] <=> (S)-2,3-Epoxysqualene + [Oxidized NADPH---hemoprotein reductase] + H2O (R02874, EC 1.14.14.17). Catalysed by squalene monooxygenase: 108811538, 108818016, 108823405, 108825489, 108837227, 108849546, 108852195, 108855833, 130494774, 130500427, 130505819.
4. (S)-2,3-Epoxysqualene <=> Lanosterol. Reaction R03199. No gene is listed for this step.
5. Lanosterol <=> 4,4-Dimethyl-5alpha-cholesta-8,14,24-trien-3beta-ol. Lanosterol + 3 [Reduced NADPH---hemoprotein reductase] + 3 Oxygen <=> 4,4-Dimethyl-5alpha-cholesta-8,14,24-trien-3beta-ol + Formate + 3 [Oxidized NADPH---hemoprotein reductase] + 4 H2O (R05640, EC 1.14.14.154). Catalysed by sterol 14alpha-demethylase: 108809904, 108818949.
6. 4,4-Dimethyl-5alpha-cholesta-8,14,24-trien-3beta-ol <=> 14-Demethyllanosterol. 14-Demethyllanosterol + NADP+ <=> 4,4-Dimethyl-5alpha-cholesta-8,14,24-trien-3beta-ol + NADPH + H+ (R05639, EC 1.3.1.70). Catalysed by Delta14-sterol reductase: 108849686, 130506150.
7. 14-Demethyllanosterol <=> 4alpha-Methylzymosterol-4-carboxylate. Reaction R07509. No gene is listed for this step.
8. 4alpha-Methylzymosterol-4-carboxylate <=> 3-Keto-4-methylzymosterol. Reaction R07494. No gene is listed for this step.
9. 3-Keto-4-methylzymosterol <=> 4alpha-Methylzymosterol. Reaction R07495. No gene is listed for this step.
10. 4alpha-Methylzymosterol <=> 4alpha-Carboxy-5alpha-cholesta-8,24-dien-3beta-ol. Reaction R12403. No gene is listed for this step.
11. 4alpha-Carboxy-5alpha-cholesta-8,24-dien-3beta-ol <=> Zymosterone. Reaction R12404. No gene is listed for this step.
12. Zymosterone <=> Zymosterol. Reaction R12405. No gene is listed for this step.
13. Zymosterol <=> 5alpha-Cholest-8-en-3beta-ol. Zymosterol + NADPH + H+ <=> 5alpha-Cholest-8-en-3beta-ol + NADP+ (R07498, EC 1.3.1.72). Catalysed by Delta24-sterol reductase: 108812033, 108859173.
14. 5alpha-Cholest-8-en-3beta-ol <=> Lathosterol. Lathosterol <=> 5alpha-Cholest-8-en-3beta-ol (R03353, EC 5.3.3.5). Catalysed by cholestenol Delta-isomerase: 108813130.
15. Lathosterol <=> 7-Dehydrocholesterol. Lathosterol + 2 Ferrocytochrome b5 + Oxygen + 2 H+ <=> 7-Dehydrocholesterol + 2 Ferricytochrome b5 + 2 H2O (R07215, EC 1.14.19.20). Catalysed by Delta7-sterol 5-desaturase: 108859899, 108859903, 108862851, 130495140.
16. 7-Dehydrocholesterol <=> Cholesterol. Cholesterol + NAD+ <=> 7-Dehydrocholesterol + NADH + H+ (R01451, EC 1.3.1.21). Catalysed by 7-dehydrocholesterol reductase: 108848514, 108848528, 108859250. Alternatively: Cholesterol + NADP+ <=> 7-Dehydrocholesterol + NADPH + H+ (R01456, EC 1.3.1.21). Catalysed by 7-dehydrocholesterol reductase: 108848514, 108848528, 108859250.

GPI-anchor biosynthesis, core oligosaccharide (module M00065, partly present)
1. 1-Phosphatidyl-D-myo-inositol <=> (GlcNAc)1 (Ino-P)1. UDP-N-acetyl-D-glucosamine + 1-Phosphatidyl-D-myo-inositol <=> UDP + G00143 (R05916, EC 2.4.1.198). Catalysed by phosphatidylinositol N-acetylglucosaminyltransferase subunit A: 108836068; phosphatidylinositol N-acetylglucosaminyltransferase subunit H: 108854891; phosphatidylinositol N-acetylglucosaminyltransferase subunit C: 108809170; phosphatidylinositol N-acetylglucosaminyltransferase subunit Q: 108863193; phosphatidylinositol N-acetylglucosaminyltransferase subunit P: 108853074.
2. (GlcNAc)1 (Ino-P)1 <=> (GlcN)1 (Ino-P)1. G00143 + H2O <=> G00144 + Acetate (R05917, EC 3.5.1.89). Catalysed by N-acetylglucosaminylphosphatidylinositol deacetylase: 108817070, 108856689.
3. (GlcN)1 (Ino-P)1 <=> (GlcN)1 (Ino(acyl)-P)1. G00144 + Palmitoyl-CoA <=> G00145 + CoA (R05918, EC 2.3.-.-). Catalysed by glucosaminylphosphatidylinositol acyltransferase: 108844576.
4. (GlcN)1 (Ino(acyl)-P)1 <=> (GlcN)1 (Ino(acyl)-P)1 (Man)1. Dolichyl phosphate D-mannose + G00145 <=> Dolichyl phosphate + G00146 (R05919, EC 2.4.1.-). Catalysed by GPI mannosyltransferase 1 subunit M: 108823151, 130494561; GPI mannosyltransferase 1 subunit X: 108808071.
5. (GlcN)1 (Ino(acyl)-P)1 (Man)1 <=> (GlcN)1 (Ino(acyl)-P)1 (Man)2. G00146 + Dolichyl phosphate D-mannose <=> G13128 + Dolichyl phosphate (R12350, EC 2.4.1.-). Catalysed by GPI mannosyltransferase 2: 108820623, 108820624, 108834182.
6. (GlcN)1 (Ino(acyl)-P)1 (Man)2 <=> (GlcN)1 (Ino(acyl)-P)1 (Man)2 (EtN)1 (P)1. Reaction R12351. No gene is listed for this step.
7. (GlcN)1 (Ino(acyl)-P)1 (Man)2 (EtN)1 (P)1 <=> (GlcN)1 (Ino(acyl)-P)1 (Man)3 (EtN)1 (P)1. Dolichyl phosphate D-mannose + G00148 <=> Dolichyl phosphate + G00149 (R05922, EC 2.4.1.-). Catalysed by GPI mannosyltransferase 3: 108821964.
8. (GlcN)1 (Ino(acyl)-P)1 (Man)3 (EtN)1 (P)1 <=> (GlcN)1 (Ino(acyl)-P)1 (Man)3 (EtN)2 (P)2. Phosphatidylethanolamine + G00149 <=> 1,2-Diacyl-sn-glycerol + G13044 (R08107, EC 2.7.-.-). Catalysed by GPI ethanolamine phosphate transferase 2/3 subunit F: 108819686; GPI ethanolamine phosphate transferase 3 subunit O: 108814990.
9. (GlcN)1 (Ino(acyl)-P)1 (Man)3 (EtN)2 (P)2 <=> (GlcN)1 (Ino(acyl)-P)1 (Man)3 (EtN)3 (P)3. Phosphatidylethanolamine + G13044 <=> 1,2-Diacyl-sn-glycerol + G13152 (R12702, EC 2.7.-.-). Catalysed by GPI ethanolamine phosphate transferase 2/3 subunit F: 108819686; ethanolamine phosphate transferase 2 subunit G: 108806644.

Pimeloyl-ACP biosynthesis, BioC-BioH pathway, malonyl-ACP => pimeloyl-ACP (module M00572, partly present)
1. Malonyl-[acyl-carrier protein] <=> Malonyl-[acp] methyl ester. Reaction R09543. No gene is listed for this step.
2. Malonyl-[acp] methyl ester <=> 3-Ketoglutaryl-[acp] methyl ester. Malonyl-[acp] methyl ester + Malonyl-[acyl-carrier protein] <=> 3-Ketoglutaryl-[acp] methyl ester + CO2 + Acyl-carrier protein (R10115, EC 2.3.1.179). Catalysed by 3-oxoacyl-[acyl-carrier-protein] synthase II: 108812487, 108814756, 108817052, 108827842, 108840725, 108840748, 108855705, 108856532.
3. 3-Ketoglutaryl-[acp] methyl ester <=> 3-Hydroxyglutaryl-[acp] methyl ester. 3-Ketoglutaryl-[acp] methyl ester + NADPH + H+ <=> 3-Hydroxyglutaryl-[acp] methyl ester + NADP+ (R10116, EC 1.1.1.100). Catalysed by 3-oxoacyl-[acyl-carrier protein] reductase: 108816398, 108817505, 108831262, 108834796, 108853688, 108858323, 108863526.
4. 3-Hydroxyglutaryl-[acp] methyl ester <=> Enoylglutaryl-[acp] methyl ester. 3-Hydroxyglutaryl-[acp] methyl ester <=> Enoylglutaryl-[acp] methyl ester + H2O (R10117, EC 4.2.1.59). Catalysed by 3-hydroxyacyl-[acyl-carrier-protein] dehydratase: 108811323, 108847197, 108855268.
5. Enoylglutaryl-[acp] methyl ester <=> Glutaryl-[acp] methyl ester. Enoylglutaryl-[acp] methyl ester + NADPH + H+ <=> Glutaryl-[acp] methyl ester + NADP+ (R10118, EC 1.3.1.10). Catalysed by enoyl-[acyl-carrier protein] reductase I: 108856477, 108862429.
6. Glutaryl-[acp] methyl ester <=> 3-Ketopimeloyl-[acp] methyl ester. Glutaryl-[acp] methyl ester + Malonyl-[acyl-carrier protein] <=> 3-Ketopimeloyl-[acp] methyl ester + CO2 + Acyl-carrier protein (R10119, EC 2.3.1.179). Catalysed by 3-oxoacyl-[acyl-carrier-protein] synthase II: 108812487, 108814756, 108817052, 108827842, 108840725, 108840748, 108855705, 108856532.
7. 3-Ketopimeloyl-[acp] methyl ester <=> 3-Hydroxypimeloyl-[acp] methyl ester. 3-Ketopimeloyl-[acp] methyl ester + NADPH + H+ <=> 3-Hydroxypimeloyl-[acp] methyl ester + NADP+ (R10120, EC 1.1.1.100). Catalysed by 3-oxoacyl-[acyl-carrier protein] reductase: 108816398, 108817505, 108831262, 108834796, 108853688, 108858323, 108863526.
8. 3-Hydroxypimeloyl-[acp] methyl ester <=> Enoylpimeloyl-[acp] methyl ester. 3-Hydroxypimeloyl-[acp] methyl ester <=> Enoylpimeloyl-[acp] methyl ester + H2O (R10121, EC 4.2.1.59). Catalysed by 3-hydroxyacyl-[acyl-carrier-protein] dehydratase: 108811323, 108847197, 108855268.
9. Enoylpimeloyl-[acp] methyl ester <=> Pimeloyl-[acyl-carrier protein] methyl ester. Enoylpimeloyl-[acp] methyl ester + NADPH + H+ <=> Pimeloyl-[acyl-carrier protein] methyl ester + NADP+ (R10122, EC 1.3.1.10). Catalysed by enoyl-[acyl-carrier protein] reductase I: 108856477, 108862429.
10. Pimeloyl-[acyl-carrier protein] methyl ester <=> Pimeloyl-[acyl-carrier protein]. Reaction R09725. No gene is listed for this step.

Heme biosynthesis, bacteria, glutamyl-tRNA => coproporphyrin III => heme (module M00926, partly present)
1. L-Glutamyl-tRNA(Glu) <=> (S)-4-Amino-5-oxopentanoate. Reaction R04109 (108805165, 108805742, 108819576, 108828251), as in step 2 of module M00121.
2. (S)-4-Amino-5-oxopentanoate <=> 5-Aminolevulinate. Reaction R02272 (108827529, 108856253), as in step 3 of module M00121.
3. 5-Aminolevulinate <=> Porphobilinogen. Reaction R00036 (108823403, 108824492, 108858074), as in step 4 of module M00121.
4. Porphobilinogen <=> Hydroxymethylbilane. Reaction R00084 (108817586, 108817633), as in step 5 of module M00121.
5. Hydroxymethylbilane <=> Uroporphyrinogen III. Reaction R03165 (108857183), as in step 6 of module M00121.
6. Uroporphyrinogen III <=> Coproporphyrinogen III. Reaction R03197 (108849514, 108856315), as in step 7 of module M00121.
7. Coproporphyrinogen III <=> Coproporphyrin III. Coproporphyrinogen III + 3 Oxygen <=> Coproporphyrin III + 3 Hydrogen peroxide (R04178, EC 1.3.3.15). Catalysed by protoporphyrinogen/coproporphyrinogen III oxidase: 108829642, 108837278.
8. Coproporphyrin III <=> Fe-coproporphyrin III. Fe-coproporphyrin III + 2 H+ <=> Coproporphyrin III + Fe2+ (R11329, EC 4.99.1.9). Catalysed by protoporphyrin/coproporphyrin ferrochelatase: 108805366, 108854844.
9. Fe-coproporphyrin III <=> Heme. Reaction R11522. No gene is listed for this step.

KDO2-lipid A biosynthesis, Raetz pathway, LpxL-LpxM type (module M00060, partly present)
1. UDP-N-acetyl-alpha-D-glucosamine <=> UDP-3-O-(3-hydroxytetradecanoyl)-N-acetylglucosamine. (3R)-3-Hydroxytetradecanoyl-[acyl-carrier protein] + UDP-N-acetyl-alpha-D-glucosamine <=> Acyl-carrier protein + UDP-3-O-(3-hydroxytetradecanoyl)-N-acetylglucosamine (R04567, EC 2.3.1.129). Catalysed by UDP-N-acetylglucosamine acyltransferase: 108819035.
2. UDP-3-O-(3-hydroxytetradecanoyl)-N-acetylglucosamine <=> UDP-3-O-(3-hydroxytetradecanoyl)-D-glucosamine. UDP-3-O-(3-hydroxytetradecanoyl)-N-acetylglucosamine + H2O <=> UDP-3-O-(3-hydroxytetradecanoyl)-D-glucosamine + Acetate (R04587, EC 3.5.1.108). Catalysed by UDP-3-O-[3-hydroxymyristoyl] N-acetylglucosamine deacetylase: 108819770.
3. UDP-3-O-(3-hydroxytetradecanoyl)-D-glucosamine <=> UDP-2,3-bis(3-hydroxytetradecanoyl)glucosamine. UDP-3-O-(3-hydroxytetradecanoyl)-D-glucosamine + (3R)-3-Hydroxytetradecanoyl-[acyl-carrier protein] <=> UDP-2,3-bis(3-hydroxytetradecanoyl)glucosamine + Acyl-carrier protein (R04550, EC 2.3.1.191). Catalysed by UDP-3-O-[3-hydroxymyristoyl] glucosamine N-acyltransferase: 108826776.
4. UDP-2,3-bis(3-hydroxytetradecanoyl)glucosamine <=> Lipid X. Reaction R04549. No gene is listed for this step.
5. UDP-2,3-bis(3-hydroxytetradecanoyl)glucosamine + Lipid X <=> Lipid A disaccharide. UDP-2,3-bis(3-hydroxytetradecanoyl)glucosamine + Lipid X <=> UDP + Lipid A disaccharide (R04606, EC 2.4.1.182). Catalysed by lipid-A-disaccharide synthase: 108857528.
6. Lipid A disaccharide <=> 2,3,2'3'-Tetrakis(3-hydroxytetradecanoyl)-D-glucosaminyl-1,6-beta-D-glucosamine 1,4'-bisphosphate. ATP + Lipid A disaccharide <=> ADP + 2,3,2'3'-Tetrakis(3-hydroxytetradecanoyl)-D-glucosaminyl-1,6-beta-D-glucosamine 1,4'-bisphosphate (R04657, EC 2.7.1.130). Catalysed by tetraacyldisaccharide 4'-kinase: 108809293.
7. 2,3,2'3'-Tetrakis(3-hydroxytetradecanoyl)-D-glucosaminyl-1,6-beta-D-glucosamine 1,4'-bisphosphate <=> 3-Deoxy-D-manno-octulosonyl-lipid IV(A). 2,3,2'3'-Tetrakis(3-hydroxytetradecanoyl)-D-glucosaminyl-1,6-beta-D-glucosamine 1,4'-bisphosphate + CMP-3-deoxy-D-manno-octulosonate <=> 3-Deoxy-D-manno-octulosonyl-lipid IV(A) + CMP (R04658, EC 2.4.99.12). Catalysed by 3-deoxy-D-manno-octulosonic-acid transferase: 108815904.
8. 3-Deoxy-D-manno-octulosonyl-lipid IV(A) <=> KDO2-lipid IVA. 3-Deoxy-D-manno-octulosonyl-lipid IV(A) + CMP-3-deoxy-D-manno-octulosonate <=> KDO2-lipid IVA + CMP (R05074, EC 2.4.99.13). Catalysed by 3-deoxy-D-manno-octulosonic-acid transferase: 108815904.
9. KDO2-lipid IVA <=> Lauroyl-KDO2-lipid IV(A). Reaction R05146. No gene is listed for this step.
10. Lauroyl-KDO2-lipid IV(A) <=> KDO2-lipid A. Reaction R05075. No gene is listed for this step.

Siroheme biosynthesis, glutamyl-tRNA => siroheme (module M00846, partly present)
1. L-Glutamyl-tRNA(Glu) <=> (S)-4-Amino-5-oxopentanoate. Reaction R04109 (108805165, 108805742, 108819576, 108828251), as in step 2 of module M00121.
2. (S)-4-Amino-5-oxopentanoate <=> 5-Aminolevulinate. Reaction R02272 (108827529, 108856253), as in step 3 of module M00121.
3. 5-Aminolevulinate <=> Porphobilinogen. Reaction R00036 (108823403, 108824492, 108858074), as in step 4 of module M00121.
4. Porphobilinogen <=> Hydroxymethylbilane. Reaction R00084 (108817586, 108817633), as in step 5 of module M00121.
5. Hydroxymethylbilane <=> Uroporphyrinogen III. Reaction R03165 (108857183), as in step 6 of module M00121.
6. Uroporphyrinogen III <=> Precorrin 2. 2 S-Adenosyl-L-methionine + Uroporphyrinogen III <=> 2 S-Adenosyl-L-homocysteine + Precorrin 2 (R03194, EC 2.1.1.107). Catalysed by uroporphyrin-III C-methyltransferase: 108855460.
7. Precorrin 2 <=> Sirohydrochlorin. Reaction R03947. No gene is listed for this step.
8. Sirohydrochlorin <=> Siroheme. Siroheme + 2 H+ <=> Fe2+ + Sirohydrochlorin (R02864, EC 4.99.1.4). Catalysed by sirohydrochlorin ferrochelatase: 108834054, 130498400.

Adenine ribonucleotide degradation, AMP => Urate (module M00958, partly present)
1. AMP <=> IMP. AMP + H2O <=> IMP + Ammonia (R00181, EC 3.5.4.6). Catalysed by AMP deaminase: 108813328, 108855740.
2. IMP <=> Inosine. IMP + H2O <=> Inosine + Orthophosphate (R01126, EC 3.1.3.5). Catalysed by 5'/3'-nucleotidase: 108817432, 108822888, 108823965, 108824561, 108839386, 108843101, 130498877.
3. From the substrate of step 1: AMP <=> Adenosine. AMP + H2O <=> Adenosine + Orthophosphate (R00183, EC 3.1.3.5). Catalysed by 5'/3'-nucleotidase: 108817432, 108822888, 108823965, 108824561, 108839386, 108843101, 130498877.
4. Adenosine <=> Inosine. Reaction R01560. No gene is listed for this step.
5. Inosine <=> Hypoxanthine. Reaction R01863. No gene is listed for this step.
6. Hypoxanthine <=> Xanthine. Hypoxanthine + NAD+ + H2O <=> Xanthine + NADH + H+ (R01768, EC 1.17.1.4). Catalysed by xanthine dehydrogenase/oxidase: 108827122, 108842495. Alternatively: Hypoxanthine + Oxygen + H2O <=> Xanthine + Hydrogen peroxide (R01769, EC 1.17.3.2). Catalysed by xanthine dehydrogenase/oxidase: 108827122, 108842495.
7. Xanthine <=> Urate. Xanthine + NAD+ + H2O <=> Urate + NADH + H+ (R02103, EC 1.17.1.4). Catalysed by xanthine dehydrogenase/oxidase: 108827122, 108842495. Alternatively: Xanthine + H2O + Oxygen <=> Urate + Hydrogen peroxide (R02107, EC 1.17.3.2). Catalysed by xanthine dehydrogenase/oxidase: 108827122, 108842495.

Castasterone biosynthesis, plants, campesterol => castasterone (module M00371, partly present)
1. Campesterol <=> 22alpha-Hydroxy-campesterol. Campesterol + Oxygen + [Reduced NADPH---hemoprotein reductase] <=> 22alpha-Hydroxy-campesterol + [Oxidized NADPH---hemoprotein reductase] + H2O (R07445, EC 1.14.14.178). Catalysed by steroid 22S-hydroxylase: 108809973, 108826420; steroid 22S-hydroxylase: 108816728, 108841135.
2. 22alpha-Hydroxy-campesterol <=> (22S)-22-Hydroxycampest-4-en-3-one. 22alpha-Hydroxy-campesterol + [Reduced NADPH---hemoprotein reductase] + Oxygen <=> (22S)-22-Hydroxycampest-4-en-3-one + [Oxidized NADPH---hemoprotein reductase] + 2 H2O (R07446, EC 1.14.19.79). Catalysed by 3beta,22alpha-dihydroxysteroid 3-dehydrogenase: 108816976, 108841893, 108845671.
3. (22S)-22-Hydroxycampest-4-en-3-one <=> 22alpha-Hydroxy-5alpha-campestan-3-one. (22S)-22-Hydroxycampest-4-en-3-one + NADPH + H+ <=> 22alpha-Hydroxy-5alpha-campestan-3-one + NADP+ (R07447, EC 1.3.1.22). Catalysed by steroid 5-alpha-reductase: 108854331.
4. 22alpha-Hydroxy-5alpha-campestan-3-one <=> 3-Dehydro-6-deoxoteasterone. 22alpha-Hydroxy-5alpha-campestan-3-one + [Reduced NADPH---hemoprotein reductase] + Oxygen <=> 3-Dehydro-6-deoxoteasterone + [Oxidized NADPH---hemoprotein reductase] + H2O (R07791, EC 1.14.14.147). Catalysed by 3-epi-6-deoxocathasterone 23-monooxygenase: 108839589, 108849049, 130502480, 130505171; 3-epi-6-deoxocathasterone 23-monooxygenase: 108805921, 108857636.
5. 3-Dehydro-6-deoxoteasterone <=> 6-Deoxotyphasterol. Reaction R07473. No gene is listed for this step.
6. 6-Deoxotyphasterol <=> 6-Deoxocastasterone. Reaction R07474. No gene is listed for this step.
7. 6-Deoxocastasterone <=> 6alpha-Hydroxycastasterone. 6-Deoxocastasterone + Oxygen + [Reduced NADPH---hemoprotein reductase] <=> 6alpha-Hydroxycastasterone + H2O + [Oxidized NADPH---hemoprotein reductase] (R07450, EC 1.14.14.179). Catalysed by brassinosteroid 6-oxygenase: 108837548; brassinosteroid 6-oxygenase / brassinolide synthase: 108807315, 108825972, 108849348.
8. 6alpha-Hydroxycastasterone <=> Castasterone. 6alpha-Hydroxycastasterone + Oxygen + [Reduced NADPH---hemoprotein reductase] <=> Castasterone + 2 H2O + [Oxidized NADPH---hemoprotein reductase] (R07451, EC 1.14.14.179). Catalysed by brassinosteroid 6-oxygenase: 108837548; brassinosteroid 6-oxygenase / brassinolide synthase: 108807315, 108825972, 108849348.

Malonate semialdehyde pathway, propanoyl-CoA => acetyl-CoA (module M00013, partly present)
1. Propanoyl-CoA <=> Propenoyl-CoA. Propanoyl-CoA + Oxygen <=> Propenoyl-CoA + Hydrogen peroxide (R12356, EC 1.3.3.6). Catalysed by acyl-CoA oxidase: 108805780, 108813026, 108813035, 108826546, 108830931, 108832022, 108842419, 108844746, 108849033, 108863431, 130509466.
2. Propenoyl-CoA <=> 3-Hydroxypropionyl-CoA. 3-Hydroxypropionyl-CoA <=> Propenoyl-CoA + H2O (R03045, EC 4.2.1.17). Catalysed by enoyl-CoA hydratase: 108848723, 108848725.
3. 3-Hydroxypropionyl-CoA <=> 3-Hydroxypropanoate. 3-Hydroxypropanoate + CoA <=> 3-Hydroxypropionyl-CoA + H2O (R03158, EC 3.1.2.4). Catalysed by 3-hydroxyisobutyryl-CoA hydrolase: 108810108, 108811379, 108818147, 108819394, 108820593, 108849765, 108854098, 108854099, 108855096, 108859684, 108861822, 130494693, 130511702.
4. 3-Hydroxypropanoate <=> 3-Oxopropanoate. 3-Hydroxypropanoate + NAD+ <=> 3-Oxopropanoate + NADH + H+ (R01608, EC 1.1.1.59). Catalysed by 3-hydroxyisobutyrate/3-hydroxypropionate dehydrogenase: 108819502.
5. 3-Oxopropanoate <=> Acetyl-CoA. 3-Oxopropanoate + CoA + NAD+ <=> Acetyl-CoA + CO2 + NADH + H+ (R00705, EC 1.2.1.18, 1.2.1.27). Catalysed by malonate-semialdehyde dehydrogenase (acetylating) / methylmalonate-semialdehyde dehydrogenase: 108828677. Alternatively: 3-Oxopropanoate + CoA + NADP+ <=> Acetyl-CoA + CO2 + NADPH + H+ (R00706, EC 1.2.1.18). Catalysed by malonate-semialdehyde dehydrogenase (acetylating) / methylmalonate-semialdehyde dehydrogenase: 108828677.

Purine degradation, xanthine => urea (module M00546, partly present)
1. Xanthine <=> Urate. Reaction R02103 (108827122, 108842495), as in step 7 of module M00958. Alternatively: Reaction R02107 (108827122, 108842495), as in step 7 of module M00958.
2. Urate <=> 5-Hydroxyisourate. Urate + Oxygen + H2O <=> 5-Hydroxyisourate + Hydrogen peroxide (R02106, EC 1.7.3.3). Catalysed by urate oxidase: 108861971.
3. 5-Hydroxyisourate <=> 5-Hydroxy-2-oxo-4-ureido-2,5-dihydro-1H-imidazole-5-carboxylate. 5-Hydroxyisourate + H2O <=> 5-Hydroxy-2-oxo-4-ureido-2,5-dihydro-1H-imidazole-5-carboxylate (R06601, EC 3.5.2.17). Catalysed by 5-hydroxyisourate hydrolase / 2-oxo-4-hydroxy-4-carboxy-5-ureidoimidazoline decarboxylase: 108843203.
4. 5-Hydroxy-2-oxo-4-ureido-2,5-dihydro-1H-imidazole-5-carboxylate <=> (S)-Allantoin. 5-Hydroxy-2-oxo-4-ureido-2,5-dihydro-1H-imidazole-5-carboxylate <=> (S)-Allantoin + CO2 (R06604, EC 4.1.1.97). Catalysed by 5-hydroxyisourate hydrolase / 2-oxo-4-hydroxy-4-carboxy-5-ureidoimidazoline decarboxylase: 108843203.
5. (S)-Allantoin <=> Allantoate. (S)-Allantoin + H2O <=> Allantoate (R02425, EC 3.5.2.5). Catalysed by allantoinase: 108823417.
6. Allantoate <=> Urea. Reaction R02422. No gene is listed for this step.

Ubiquinone biosynthesis, eukaryotes, 4-hydroxybenzoate + polyprenyl-PP => ubiquinone (module M00128, partly present)
1. 4-Hydroxybenzoate + all-trans-Polyprenyl diphosphate <=> 4-Hydroxy-3-polyprenylbenzoate. all-trans-Polyprenyl diphosphate + 4-Hydroxybenzoate <=> 4-Hydroxy-3-polyprenylbenzoate + Diphosphate (R05000, EC 2.5.1.39). Catalysed by 4-hydroxybenzoate polyprenyltransferase: 108818712, 108829836, 108831321, 108853258.
2. 4-Hydroxy-3-polyprenylbenzoate <=> 3,4-Dihydroxy-5-polyprenylbenzoate. 4-Hydroxy-3-polyprenylbenzoate + 2 Reduced [2Fe-2S] ferredoxin + Oxygen + 2 H+ <=> 3,4-Dihydroxy-5-polyprenylbenzoate + 2 Oxidized [2Fe-2S] ferredoxin + H2O (R08770, EC 1.14.15.45). Catalysed by 4-hydroxy-3-polyprenylbenzoate 5-hydroxylase / 2-methoxy-6-polyprenylphenol 4-hydroxylase: 108862843.
3. 3,4-Dihydroxy-5-polyprenylbenzoate <=> 3-Methoxy-4-hydroxy-5-polyprenylbenzoate. 3,4-Dihydroxy-5-polyprenylbenzoate + S-Adenosyl-L-methionine <=> 3-Methoxy-4-hydroxy-5-polyprenylbenzoate + S-Adenosyl-L-homocysteine (R08771, EC 2.1.1.114). Catalysed by polyprenyldihydroxybenzoate methyltransferase / 3-demethylubiquinol 3-O-methyltransferase: 108851513.
4. 3-Methoxy-4-hydroxy-5-polyprenylbenzoate <=> 2-Polyprenyl-6-methoxyphenol. Reaction R08772. No gene is listed for this step.
5. 2-Polyprenyl-6-methoxyphenol <=> 2-Methoxy-6-all-trans-polyprenyl-1,4-benzoquinol. 2-Polyprenyl-6-methoxyphenol + 2 Reduced [2Fe-2S] ferredoxin + Oxygen + 2 H+ <=> 2-Methoxy-6-all-trans-polyprenyl-1,4-benzoquinol + 2 Oxidized [2Fe-2S] ferredoxin + H2O (R13426, EC 1.14.15.46). Catalysed by 4-hydroxy-3-polyprenylbenzoate 5-hydroxylase / 2-methoxy-6-polyprenylphenol 4-hydroxylase: 108862843.
6. 2-Methoxy-6-all-trans-polyprenyl-1,4-benzoquinol <=> 5-Methoxy-2-methyl-3-(all-trans-polyprenyl)benzene-1,4-diol. S-Adenosyl-L-methionine + 2-Methoxy-6-all-trans-polyprenyl-1,4-benzoquinol <=> S-Adenosyl-L-homocysteine + 5-Methoxy-2-methyl-3-(all-trans-polyprenyl)benzene-1,4-diol (R09737, EC 2.1.1.201). Catalysed by 2-methoxy-6-polyprenyl-1,4-benzoquinol methylase: 108825534.
7. 5-Methoxy-2-methyl-3-(all-trans-polyprenyl)benzene-1,4-diol => 2-Polyprenyl-3-methyl-6-methoxy-1,4-benzoquinone. Reaction R13456. No gene is listed for this step.
8. 2-Polyprenyl-3-methyl-6-methoxy-1,4-benzoquinone <=> 2-Polyprenyl-3-methyl-5-hydroxy-6-methoxy-1,4-benzoquinone. Reaction R13408. No gene is listed for this step.
9. 2-Polyprenyl-3-methyl-5-hydroxy-6-methoxy-1,4-benzoquinone <=> Ubiquinone. 2-Polyprenyl-3-methyl-5-hydroxy-6-methoxy-1,4-benzoquinone + S-Adenosyl-L-methionine <=> Ubiquinone + S-Adenosyl-L-homocysteine (R08781, EC 2.1.1.64). Catalysed by polyprenyldihydroxybenzoate methyltransferase / 3-demethylubiquinol 3-O-methyltransferase: 108851513.

Ornithine-ammonia cycle (module M00978, partly present)
1. Ammonia <=> L-Glutamine. ATP + L-Glutamate + Ammonia <=> ADP + Orthophosphate + L-Glutamine (R00253, EC 6.3.1.2). Catalysed by glutamine synthetase: 108805220, 108814463, 108822969, 108828973, 108838761, 108842667, 108843504, 108851757, 108854859, 108856566, 130497068, 130503950, 130512586.
2. L-Glutamine <=> Carbamoyl phosphate. 2 ATP + L-Glutamine + HCO3- + H2O <=> 2 ADP + Orthophosphate + L-Glutamate + Carbamoyl phosphate (R00575, EC 6.3.5.5). Catalysed by carbamoyl-phosphate synthase large subunit: 108807687; carbamoyl-phosphate synthase small subunit: 108820087, 108823651, 108823663.
3. Carbamoyl phosphate <=> L-Citrulline. Reaction R01398 (108816824, 108843603), as in step 1 of module M00844.
4. L-Citrulline <=> N-(L-Arginino)succinate. Reaction R01954 (108843402, 108850020, 108853388), as in step 2 of module M00844.
5. N-(L-Arginino)succinate <=> L-Arginine. Reaction R01086 (108817159), as in step 3 of module M00844.
6. L-Arginine <=> CO2 + Ammonia. Reaction R13308. No gene is listed for this step.

Ascorbate biosynthesis, animals, glucose-1P => ascorbate (module M00129, partly present)
1. D-Glucose 1-phosphate <=> UDP-glucose. Reaction R00289 (108805303, 108809021, 108844290, 130494379, 130496163, 130501354, 130507153, 130509402, 108805857, 108861865), as in step 1 of module M00854.
2. UDP-glucose <=> UDP-glucuronate. Reaction R00286 (108817796, 108830003, 108830649, 108843116, 108847876, 108855014), as in step 1 of module M00997.
3. UDP-glucuronate <=> beta-D-Glucuronoside. Reaction R01383. No gene is listed for this step.
4. beta-D-Glucuronoside <=> D-Glucuronate. Reaction R01478. No gene is listed for this step.
5. D-Glucuronate <=> L-Gulonate. L-Gulonate + NADP+ <=> D-Glucuronate + NADPH + H+ (R01481, EC 1.1.1.2). Catalysed by alcohol dehydrogenase (NADP+): 108806145, 108812212, 108844411, 108845746, 130494755.
6. L-Gulonate <=> L-Gulono-1,4-lactone. Reaction R02933. No gene is listed for this step.
7. L-Gulono-1,4-lactone => Ascorbate. L-Gulono-1,4-lactone + Oxygen <=> L-xylo-Hexulonolactone + Hydrogen peroxide (R03184, EC 1.1.3.8). Catalysed by L-gulonolactone oxidase: 108806751, 108807290, 108810407, 108817344, 108824642, 108837749, 108842920. Then: Ascorbate <=> L-xylo-Hexulonolactone (R00647). Non-enzymatic. Alternatively: L-Gulono-1,4-lactone + Oxygen <=> Ascorbate + Hydrogen peroxide (R10053, EC 1.1.3.8). Catalysed by L-gulonolactone oxidase: 108806751, 108807290, 108810407, 108817344, 108824642, 108837749, 108842920.

Pantothenate biosynthesis, valine/L-aspartate => pantothenate (module M00119, partly present)
1. L-Valine <=> 3-Methyl-2-oxobutanoic acid. Reaction R01214 (108805860, 108806231, 108812530, 108813098, 108821294, 108832830, 108840698, 108843574, 108853095, 108862402, 130494332), as in step 5 of module M00019.
2. 3-Methyl-2-oxobutanoic acid <=> 2-Dehydropantoate. 5,10-Methylenetetrahydrofolate + 3-Methyl-2-oxobutanoic acid + H2O <=> Tetrahydrofolate + 2-Dehydropantoate (R01226, EC 2.1.2.11). Catalysed by 3-methyl-2-oxobutanoate hydroxymethyltransferase: 108817411, 108859015.
3. 2-Dehydropantoate <=> (R)-Pantoate. Reaction R02472. No gene is listed for this step.
4. New starting compound: L-Aspartate <=> beta-Alanine. L-Aspartate <=> beta-Alanine + CO2 (R00489, EC 4.1.1.15). Catalysed by glutamate decarboxylase: 108809698, 108810713, 108814303, 108817761, 108827601, 108844708, 108846491, 108859795, 108862789, 130501324, 130501862, 130509391.
5. (R)-Pantoate + beta-Alanine <=> Pantothenate. ATP + (R)-Pantoate + beta-Alanine <=> AMP + Diphosphate + Pantothenate (R02473, EC 6.3.2.1). Catalysed by pantoate--beta-alanine ligase: 108848739.

Sphingosine biosynthesis (module M00099, partly present)
1. Palmitoyl-CoA <=> 3-Dehydrosphinganine. Palmitoyl-CoA + L-Serine <=> 3-Dehydrosphinganine + CoA + CO2 (R01281, EC 2.3.1.50). Catalysed by serine palmitoyltransferase: 108829321, 108842844, 108862716, 108863459, 130505480, 130505481.
2. 3-Dehydrosphinganine <=> Sphinganine. Sphinganine + NADP+ <=> 3-Dehydrosphinganine + NADPH + H+ (R02978, EC 1.1.1.102). Catalysed by 3-dehydrosphinganine reductase: 108814340, 108862108.
3. Sphinganine <=> Dihydroceramide. Acyl-CoA + Sphinganine <=> CoA + Dihydroceramide (R06517, EC 2.3.1.291). Catalysed by ceramide synthase: 108806267, 108859167, 108862183, 130503190, 130512693, 130512763.
4. Dihydroceramide <=> N-Acylsphingosine. Reaction R06519. No gene is listed for this step.
5. N-Acylsphingosine <=> Sphingosine. N-Acylsphingosine + H2O <=> Fatty acid + Sphingosine (R01494, EC 3.5.1.23). Catalysed by neutral ceramidase: 108806356, 108808559, 108854329, 130506283, 130509671.

beta-Oxidation, peroxisome, VLCFA (module M00861, partly present)
1. (6Z,9Z,12Z,15Z,18Z,21Z)-Tetracosahexaenoyl-CoA => (2E,6Z,9Z,12Z,15Z,18Z,21Z)-Tetracosaheptaenoyl-CoA. (6Z,9Z,12Z,15Z,18Z,21Z)-Tetracosahexaenoyl-CoA + Oxygen <=> (2E,6Z,9Z,12Z,15Z,18Z,21Z)-Tetracosaheptaenoyl-CoA + Hydrogen peroxide (R07934, EC 1.3.3.6). Catalysed by acyl-CoA oxidase: 108805780, 108813026, 108813035, 108826546, 108830931, 108832022, 108842419, 108844746, 108849033, 108863431, 130509466.
2. (2E,6Z,9Z,12Z,15Z,18Z,21Z)-Tetracosaheptaenoyl-CoA => (3R,6Z,9Z,12Z,15Z,18Z,21Z)-3-Hydroxytetracosahexaenoyl-CoA. Reaction R07935. No gene is listed for this step.
3. (3R,6Z,9Z,12Z,15Z,18Z,21Z)-3-Hydroxytetracosahexaenoyl-CoA => (6Z,9Z,12Z,15Z,18Z,21Z)-3-Oxotetracosahexaenoyl-CoA. Reaction R07936. No gene is listed for this step.
4. (6Z,9Z,12Z,15Z,18Z,21Z)-3-Oxotetracosahexaenoyl-CoA => (4Z,7Z,10Z,13Z,16Z,19Z)-Docosahexaenoyl-CoA. (4Z,7Z,10Z,13Z,16Z,19Z)-Docosahexaenoyl-CoA + Acetyl-CoA <=> CoA + (6Z,9Z,12Z,15Z,18Z,21Z)-3-Oxotetracosahexaenoyl-CoA (R07937, EC 2.3.1.16). Catalysed by acetyl-CoA acyltransferase 1: 108812689, 108832790, 108844080, 108855575, 130503234.
5. New starting compound: (6Z,9Z,12Z,15Z,18Z)-Tetracosapentaenoyl-CoA => (2E,6Z,9Z,12Z,15Z,18Z)-Tetracosahexaenoyl-CoA. (6Z,9Z,12Z,15Z,18Z)-Tetracosapentaenoyl-CoA + Oxygen <=> (2E,6Z,9Z,12Z,15Z,18Z)-Tetracosahexaenoyl-CoA + Hydrogen peroxide (R07950, EC 1.3.3.6). Catalysed by acyl-CoA oxidase: 108805780, 108813026, 108813035, 108826546, 108830931, 108832022, 108842419, 108844746, 108849033, 108863431, 130509466.
6. (2E,6Z,9Z,12Z,15Z,18Z)-Tetracosahexaenoyl-CoA => (3R,6Z,9Z,12Z,15Z,18Z)-3-Hydroxytetracosapentaenoyl-CoA. Reaction R07951. No gene is listed for this step.
7. (3R,6Z,9Z,12Z,15Z,18Z)-3-Hydroxytetracosapentaenoyl-CoA => (6Z,9Z,12Z,15Z,18Z)-3-Oxotetracosapentaenoyl-CoA. Reaction R07952. No gene is listed for this step.
8. (6Z,9Z,12Z,15Z,18Z)-3-Oxotetracosapentaenoyl-CoA => (4Z,7Z,10Z,13Z,16Z)-Docosapentaenoyl-CoA. (4Z,7Z,10Z,13Z,16Z)-Docosapentaenoyl-CoA + Acetyl-CoA <=> CoA + (6Z,9Z,12Z,15Z,18Z)-3-Oxotetracosapentaenoyl-CoA (R07953, EC 2.3.1.16). Catalysed by acetyl-CoA acyltransferase 1: 108812689, 108832790, 108844080, 108855575, 130503234.

Mugineic acid biosynthesis, methionine => 3-epihydroxymugineic acid (module M00953, partly present)
1. L-Methionine <=> S-Adenosyl-L-methionine. Reaction R00177 (108808970, 108811687, 108811774, 108827991, 108845760, 108847942, 108855363, 108862000, 130501059, 130502303, 130502460, 130506786, 130507325, 130507345), as in step 1 of module M00034.
2. S-Adenosyl-L-methionine <=> Nicotianamine. 3 S-Adenosyl-L-methionine <=> 3 5'-Methylthioadenosine + Nicotianamine (R00075, EC 2.5.1.43). Catalysed by nicotianamine synthase: 108816722, 108840442, 108841297, 108843450, 108844640, 108845407, 108850421, 108860857, 130507416.
3. Nicotianamine <=> 3''-Deamino-3''-oxonicotianamine. Reaction R07277. No gene is listed for this step.
